streptomycin biosynthesis in an organism or community that the file does not name
Subsystem of Rectum.out.p_ctg.gfa.seq.fa.len.circular.fa.122 (ParkinsonLab/ChickenGIT_modeling), a genome-scale metabolic model of an organism or community that the file does not name. It holds 5 reactions and 1 gene.

reaction | equation | compartment | EC | gene rule | PMID
alpha-D-Glucose 1-phosphate 1,6-phosphomutase | Glucose-1-phosphate ⇌ D-glucose-6-phosphate | cytosol | 5.4.2.2, 2.7.5.1 | Rectum_out_p_ctg_gfa_seq_fa_len_circular_1774965_1773406 | -
D-Ribose 1,5-phosphomutase | Ribose 1-phosphate ⇌ ribose-5-phosphate | cytosol | 5.4.2.2, 2.7.5.1 | Rectum_out_p_ctg_gfa_seq_fa_len_circular_1774965_1773406 | -
alpha-D-Hexose 1-phosphate 1,6-phosphomutase | alpha-D-Hexose 1-phosphate ⇌ alpha-D-Hexose 6-phosphate | cytosol | 5.4.2.2, 2.7.5.1 | Rectum_out_p_ctg_gfa_seq_fa_len_circular_1774965_1773406 | -
alpha-D-glucose 1,6-phosphomutase | Glucose-1-phosphate ⇌ beta-D-Glucose 6-phosphate | cytosol | 5.4.2.2, 2.7.5.1 | Rectum_out_p_ctg_gfa_seq_fa_len_circular_1774965_1773406 | -
D-Ribose 1,5-phosphomutase | Ribose 1-phosphate ⇌ alpha-D-Ribose 5-phosphate | cytosol | 5.4.2.2, 2.7.5.1 | Rectum_out_p_ctg_gfa_seq_fa_len_circular_1774965_1773406 | -